KBase model GCF_002075285.2: Lysine degradation
Organism: Halomicronema hongdechloris C2206
3 reactions and 2 genes.
The model file names no subsystems; reactions are grouped by the subsystem or pathway that their identifiers have in BiGG, VMH, KEGG or MetaCyc, so a group may be only a fragment of its pathway.

1. L-lysine carboxy-lyase (cadaverine-forming), EC 4.1.1.18
   L-Lysine + H+ -> CO2 + Cadaverine  (cytosol)
   Genes: XM38_RS08780
   KEGG R00462

2. 6-Amino-2-oxohexanoate cyclation
   2-Oxo-6-aminocaproate -> H2O + H+ + delta1-Piperideine-2-carboxylate  (cytosol)
   KEGG R04175

3. Butanoyl-CoA:(acceptor) 2,3-oxidoreductase, EC 1.3.1.44, 1.3.8.1
   NADH + H+ + Crotonyl-CoA -> NAD + Butyryl-CoA  (cytosol)
   Genes: XM38_RS09850
   KEGG R01171